One subsystem of 85698.0 (lanl/friendlyNets), a genome-scale metabolic model of Achromobacter xylosoxidans: 12 reactions and 21 genes.
The model file names no subsystems; reactions are grouped by the subsystem or pathway that their identifiers have in BiGG, VMH, KEGG or MetaCyc, so a group may be only a fragment of its pathway.

reaction | equation | compartment | EC | gene rule | PMID
(R)-Glycerate:NAD+ oxidoreductase | NAD + Glycerate <=> Tartronate semialdehyde + NADH + H+ | cytosol | 1.1.1.60 | I6I48_RS08390 | -
hydroxypyruvate aldose-ketose-isomerase | Hydroxypyruvate <=> Tartronate semialdehyde | cytosol | 5.3.1.22 | WP_024070612.1 | -
(R)-Glycerate:NADP+ oxidoreductase | NADP + Glycerate <=> NADPH + H+ + Tartronate semialdehyde | cytosol | 1.1.1.60 | I6I48_RS08390 | -
isocitrate glyoxylate-lyase (succinate-forming) | Isocitrate <=> Succinate + Glyoxalate | cytosol | 4.1.3.1 | aceA | -
4-hydroxy-2-oxoglutarate glyoxylate-lyase (pyruvate-forming) | 4-Hydroxy-2-oxoglutarate <=> Pyruvate + Glyoxalate | cytosol | 4.1.3.16, 4.1.3.42 | I6I48_RS09410 and I6I48_RS09410 | -
(R)-3-Hydroxybutanoyl-CoA:NADP+ oxidoreductase | (R)-3-Hydroxybutanoyl-CoA + NADP <=> NADPH + H+ + Acetoacetyl-CoA | cytosol | 1.1.1.36 | phbB or phbB or I6I48_RS12460 | -
hydrogen-peroxide:hydrogen-peroxide oxidoreductase | 2 H2O + O2 => 2 H2O2 | cytosol | 1.11.1.21, 1.11.1.6 | WP_112957804.1 or WP_020925775.1 | -
10-Formyltetrahydrofolate amidohydrolase | H2O + 10-Formyltetrahydrofolate => Formate + H+ + Tetrahydrofolate | cytosol | 3.5.1.10 | purU | -
Formate:NAD+ oxidoreductase | NAD + Formate => NADH + CO2 | cytosol | 1.17.1.9, 1.2.1.2 | fdxH or I6I48_RS05945 or I6I48_RS30550 or WP_162730775.1 or WP_112957915.1 or WP_054442891.1 or WP_112957916.1 | -
L-Glutamate:ferredoxin oxidoreductase (transaminating) | 2 Oxidizedferredoxin + 2 L-Glutamate <=> 2 Reducedferredoxin + 2-Oxoglutarate + L-Glutamine + 2 H+ | cytosol | 1.4.7.1 | WP_112957390.1 | -
2-Phosphoglycolate phosphohydrolase | 2-Phosphoglycolate + H2O => Phosphate + Glycolate | cytosol | 3.1.3.18 | I6I48_RS06050 or I6I48_RS12975 or I6I48_RS12975 or WP_020924704.1 | -
Glycolate:oxygen 2-oxidoreductase | Glycolate + O2 => H2O2 + Glyoxalate | cytosol | 1.1.3.15 | I6I48_RS13895 | -

Genes: I6I48_RS08390, aceA, WP_024070612.1, phbB, I6I48_RS12460, WP_112957804.1, WP_020925775.1, I6I48_RS13895, I6I48_RS09410, purU, WP_112957390.1, fdxH, I6I48_RS05945, I6I48_RS30550, WP_162730775.1, WP_112957915.1, WP_054442891.1, WP_112957916.1, I6I48_RS06050, I6I48_RS12975, WP_020924704.1

Subsystem: Glyoxylate and dicarboxylate metabolism